Novobiocin biosynthesis in Lactococcus lactis subsp. lactis (strain CV56)
Subsystem of Path2Models BMID000000142706, a genome-scale metabolic model of Lactococcus lactis subsp. lactis (strain CV56). It holds 2 reactions and 2 genes.
The model assigns no subsystems; reactions are grouped by the KEGG pathway of their KEGG reaction, so a group may be only a fragment of its pathway. Arrows are two-way because the pipeline did not curate directions.

1. L-tyrosine:2-oxoglutarate aminotransferase (MNXR32524_i), EC 2.6.1.1, 2.6.1.5, 2.6.1.57, 2.6.1.9
   2-oxoglutarate + L-tyrosine zwitterion <-> 3-(4-hydroxyphenyl)pyruvate + L-glutamate  (intracellular)
   Genes: CVCAS_1170
   KEGG R00734

2. Prephenate:NAD+ oxidoreductase(decarboxylating) (MNXR4402_i), EC 1.3.1.12, 1.3.1.43, 1.3.1.52
   prephenate + NAD(+) <-> NADH(2-) + CO(2) + 3-(4-hydroxyphenyl)pyruvate  (intracellular)
   Genes: CVCAS_1674
   KEGG R01728

Genes: CVCAS_1170, CVCAS_1674